AGORA 1.03 Erysipelotrichaceae bacterium sp. 3_1_53: Cholesterol metabolism
Organism: Erysipelotrichaceae bacterium sp. 3_1_53
3 reactions and 2 genes.

reaction | equation | compartment | EC | gene rule | PMID
DMATT: Dimethylallyltranstransferase | Dimethylallyl diphosphate + Isopentenyl diphosphate → Geranyl diphosphate + Diphosphate | cytosol | 2.5.1.1 | 658659.3.peg.1174 | -
GRTT: Geranyltranstransferase | Geranyl diphosphate + Isopentenyl diphosphate → Farnesyl diphosphate + Diphosphate | cytosol | 2.5.1.10 | 658659.3.peg.1174 | -
FRTT: Farnesyltranstransferase | Farnesyl diphosphate + Isopentenyl diphosphate → 2-trans,6-trans,10-trans-geranylgeranyl diphosphate(3-) + Diphosphate | cytosol | 2.5.1.29 | 658659.3.peg.4332 | -